SRR9205614.asm1 (Gibbons-Lab/2021_microbiome_course_data): Membrane Lipid Metabolism
Organism: an organism or community that the file does not name
29 reactions and 15 genes.
The model file names no subsystems; reactions are grouped by the subsystem or pathway that their identifiers have in BiGG, VMH, KEGG or MetaCyc, so a group may be only a fragment of its pathway.

1. Acetyl-CoA carboxylase (ACCOAC), EC 6.4.1.2
   Acetyl-CoA + ATP + Bicarbonate => ADP + H+ + Malonyl CoA + Phosphate  (cytosol)
   Genes: k141_20_15 or k141_20_16 or k141_25_21 or k141_25_22 or k141_89_162 or (k141_20_15 and k141_20_16) or (k141_20_15 and k141_20_17) or (k141_20_15 and k141_25_20) or (k141_20_15 and k141_82_43) or (k141_20_15 and k141_82_62) or (k141_20_16 and k141_25_22) or (k141_20_16 and k141_89_162) or (k141_25_21 and k141_82_43) or (k141_20_15 and k141_20_17 and k141_82_62)

2. Malonyl-CoA-ACP transacylase (MCOATA), EC 2.3.1.-, 2.3.1.0, 2.3.1.39, 2.3.1.85, 2.3.1.86
   Acyl carrier protein + Malonyl CoA <=> Coenzyme A + Malonyl-[acyl-carrier protein]  (cytosol)
   Genes: k141_89_6 or (k141_77_47 and k141_89_6)

3. Acyl-CoA dehydrogenase (hexanoyl-CoA) (ACOAD2f), EC 1.3.99.3
   Flavin adenine dinucleotide oxidized + Hexanoyl-CoA (n-C6:0CoA) <=> Flavin adenine dinucleotide reduced + Trans-Hex-2-enoyl-CoA  (cytosol)
   Genes: k141_52_15

4. 3-hydroxyacyl-CoA dehydratase (3-hydroxyhexanoyl-CoA) (ECOAH2), EC 4.2.1.17, 4.2.1.74
   (S)-3-Hydroxyhexanoyl-CoA <=> H2O + Trans-Hex-2-enoyl-CoA  (cytosol)
   Genes: k141_112_23

5. Acyl-CoA dehydrogenase (octanoyl-CoA) (ACOAD3f), EC 1.3.3.6, 1.3.8.7, 1.3.8.8, 1.3.99.-, 1.3.99.3
   Flavin adenine dinucleotide oxidized + Octanoyl-CoA (n-C8:0CoA) <=> Flavin adenine dinucleotide reduced + Trans-Oct-2-enoyl-CoA  (cytosol)
   Genes: k141_52_15

6. 3-hydroxyacyl-CoA dehydratase (3-hydroxyoctanoyl-CoA) (ECOAH3), EC 4.2.1.17, 4.2.1.74
   (S)-3-Hydroxyoctanoyl-CoA <=> H2O + Trans-Oct-2-enoyl-CoA  (cytosol)
   Genes: k141_112_23

7. Acyl-CoA dehydrogenase (decanoyl-CoA) (ACOAD4f), EC 1.3.99.3
   Decanoyl-CoA (n-C10:0CoA) + Flavin adenine dinucleotide oxidized <=> Trans-Dec-2-enoyl-CoA + Flavin adenine dinucleotide reduced  (cytosol)
   Genes: k141_52_15

8. 3-hydroxyacyl-CoA dehydratase (3-hydroxydecanoyl-CoA) (ECOAH4), EC 4.2.1.17, 4.2.1.74
   (S)-3-Hydroxydecanoyl-CoA <=> Trans-Dec-2-enoyl-CoA + H2O  (cytosol)
   Genes: k141_112_23

9. Acyl-CoA dehydrogenase (dodecanoyl-CoA) (ACOAD5f), EC 1.3.3.6, 1.3.8.7, 1.3.8.8, 1.3.99.-, 1.3.99.3
   Dodecanoyl-CoA (n-C12:0CoA) + Flavin adenine dinucleotide oxidized <=> Trans-Dodec-2-enoyl-CoA + Flavin adenine dinucleotide reduced  (cytosol)
   Genes: k141_52_15

10. 3-hydroxyacyl-CoA dehydratase (3-hydroxydodecanoyl-CoA) (ECOAH5), EC 4.2.1.17, 4.2.1.74
   (S)-3-Hydroxydodecanoyl-CoA <=> Trans-Dodec-2-enoyl-CoA + H2O  (cytosol)
   Genes: k141_112_23

11. Acyl-CoA dehydrogenase (tetradecanoyl-CoA) (ACOAD6f), EC 1.3.3.6, 1.3.8.7, 1.3.8.8, 1.3.8.9, 1.3.99.-, 1.3.99.3
   Flavin adenine dinucleotide oxidized + Tetradecanoyl-CoA (n-C14:0CoA) <=> Flavin adenine dinucleotide reduced + Trans-Tetradec-2-enoyl-CoA  (cytosol)
   Genes: k141_52_15

12. 3-cis-2-trans-enoyl-CoA isomerase (CTECOAI6), EC 5.3.3.8
   Tetradecenoyl-CoA (n-C14:1CoA) <=> Trans-Tetradec-2-enoyl-CoA  (cytosol)
   Genes: k141_112_23

13. 3-hydroxyacyl-CoA dehydratase (3-hydroxytetradecanoyl-CoA) (ECOAH6), EC 4.2.1.17, 4.2.1.74
   (S)-3-Hydroxytetradecanoyl-CoA <=> H2O + Trans-Tetradec-2-enoyl-CoA  (cytosol)
   Genes: k141_112_23

14. Acyl-CoA dehydrogenase (hexadecanoyl-CoA) (ACOAD7f), EC 1.3.3.6, 1.3.8.7, 1.3.8.8, 1.3.8.9, 1.3.99.-, 1.3.99.3
   Flavin adenine dinucleotide oxidized + Palmitoyl-CoA (n-C16:0CoA) <=> Flavin adenine dinucleotide reduced + Trans-Hexadec-2-enoyl-CoA  (cytosol)
   Genes: k141_52_15

15. 3-cis-2-trans-enoyl-CoA isomerase (CTECOAI7), EC 5.3.3.8
   Hexadecenoyl-CoA (n-C16:1CoA) <=> Trans-Hexadec-2-enoyl-CoA  (cytosol)
   Genes: k141_112_23

16. 3-hydroxyacyl-CoA dehydratase (3-hydroxyhexadecanoyl-CoA) (ECOAH7), EC 4.2.1.17, 4.2.1.74
   (S)-3-Hydroxyhexadecanoyl-CoA <=> H2O + Trans-Hexadec-2-enoyl-CoA  (cytosol)
   Genes: k141_112_23

17. Acyl-CoA dehydrogenase (octadecanoyl-CoA) (ACOAD8f)
   Flavin adenine dinucleotide oxidized + Stearoyl-CoA (n-C18:0CoA) <=> Flavin adenine dinucleotide reduced + Trans-Octadec-2-enoyl-CoA  (cytosol)
   Genes: k141_52_15

18. 3-cis-2-trans-enoyl-CoA isomerase (CTECOAI8), EC 5.3.3.8
   Octadecenoyl-CoA (n-C18:1CoA) <=> Trans-Octadec-2-enoyl-CoA  (cytosol)
   Genes: k141_112_23

19. 3-hydroxyacyl-CoA dehydratase (3-hydroxyoctadecanoyl-CoA) (ECOAH8), EC 4.2.1.134, 4.2.1.17
   (S)-3-Hydroxyoctadecanoyl-CoA <=> H2O + Trans-Octadec-2-enoyl-CoA  (cytosol)
   Genes: k141_112_23

20. 3-hydroxyacyl-CoA dehydratase (3-hydroxybutanoyl-CoA) (ECOAH1), EC 4.2.1.150, 4.2.1.17, 4.2.1.55
   (S)-3-Hydroxybutanoyl-CoA <=> Crotonoyl-CoA + H2O  (cytosol)
   Genes: k141_112_23

21. Acyl-CoA dehydrogenase (butanoyl-CoA) (ACOAD1fr)
   Crotonoyl-CoA + Flavin adenine dinucleotide reduced => Butanoyl-CoA + Flavin adenine dinucleotide oxidized  (cytosol)
   Genes: k141_52_15 or k141_52_16 or k141_52_17

22. Acetyl-CoA C-acyltransferase (butanoyl-CoA) (r) (ACACT2r), EC 2.3.1.16, 2.3.1.9
   Acetyl-CoA + Butanoyl-CoA <=> 3-Oxohexanoyl-CoA + Coenzyme A  (cytosol)

23. Acyl-CoA dehydrogenase (butanoyl-CoA) (ACOAD1f), EC 1.3.3.6, 1.3.8.1, 1.3.8.7, 1.3.99.-, 1.3.99.3
   Butanoyl-CoA + Flavin adenine dinucleotide oxidized => Crotonoyl-CoA + Flavin adenine dinucleotide reduced  (cytosol)
   Genes: k141_52_15

24. 3-hydroxyacyl-CoA dehydrogenase (3-oxooctanoyl-CoA) (HACD3), EC 1.1.1.211, 1.1.1.35
   3-Oxooctanoyl-CoA + H+ + Nicotinamide adenine dinucleotide - reduced <=> (S)-3-Hydroxyoctanoyl-CoA + Nicotinamide adenine dinucleotide  (cytosol)

25. Acetyl-CoA C-acyltransferase (3-oxovaleryl-CoA) (VCACT)
   Acetyl-CoA + Propanoyl-CoA <=> 3-Ocopentanoyl-CoA + Coenzyme A  (cytosol)

26. 3-hydroxyacyl-CoA dehydrogenase (3-hydroxyacyl-CoA dehydrogenase (3-oxovaleryl-CoA)) (HVCD)
   3-Ocopentanoyl-CoA + H+ + Nicotinamide adenine dinucleotide - reduced <=> 3-Hydroxypentoyl-CoA + Nicotinamide adenine dinucleotide  (cytosol)

27. 3-hydroxyacyl-CoA dehydratase (3-hydroxypentanoyl-CoA) (VECOAH)
   3-Hydroxypentoyl-CoA <=> H2O + Pent-2-enoyl-CoA  (cytosol)
   Genes: k141_112_23

28. 3-hydroxyacyl-CoA dehydrogenase (3-oxooctadecanoyl-CoA), peroxisomal (HACD8), EC 1.1.1.35
   3-Oxooctadecanoyl-CoA + H+ + Nicotinamide adenine dinucleotide - reduced <=> (S)-3-Hydroxyoctadecanoyl-CoA + Nicotinamide adenine dinucleotide  (cytosol)

29. 3-hydroxyacyl-CoA dehydrogenase (3-oxooctadecanoyl-CoA) (HACD8i), EC 1.1.1.35
   (S)-3-Hydroxyoctadecanoyl-CoA + Nicotinamide adenine dinucleotide => 3-Oxooctadecanoyl-CoA + H+ + Nicotinamide adenine dinucleotide - reduced  (cytosol)
   Genes: k141_112_23

Genes: k141_20_15, k141_20_16, k141_25_21, k141_25_22, k141_89_162, k141_20_17, k141_25_20, k141_82_43, k141_82_62, k141_52_15, k141_52_16, k141_52_17, k141_112_23, k141_89_6, k141_77_47